One subsystem of acAMD-2 (celawson87/reverseEcology), a genome-scale metabolic model of an organism or community that the file does not name: 7 reactions and 2 genes.
The model file names no subsystems; reactions are grouped by the subsystem or pathway that their identifiers have in BiGG, VMH, KEGG or MetaCyc, so a group may be only a fragment of its pathway.

- NADP + (R)-3-Hydroxyoctanoyl-[acyl-carrier protein] ⇌ NADPH + H+ + 3-oxooctanoyl-acp in the cytosol. (3R)-3-Hydroxyoctanoyl-[acyl-carrier-protein]:NADP+ oxidoreductase (EC 1.1.1.100, 2.3.1.85, 2.3.1.86), encoded by acAMD-2_CDS_433 or acAMD-2_CDS_219.
- NADP + HMA ⇌ NADPH + H+ + 3-oxotetradecanoyl-acp in the cytosol. (3R)-3-Hydroxytetradecanoyl-[acyl-carrier-protein]:NADP+ (EC 1.1.1.100, 2.3.1.85, 2.3.1.86), encoded by acAMD-2_CDS_433 or acAMD-2_CDS_219.
- NADP + D-3-Hydroxyhexanoyl-[acp] ⇌ NADPH + H+ + 3-Oxohexanoyl-[acp] in the cytosol. (3R)-3-Hydroxyhexanoyl-[acyl-carrier-protein]:NADP+ oxidoreductase (EC 1.1.1.100, 2.3.1.85, 2.3.1.86), encoded by acAMD-2_CDS_433 or acAMD-2_CDS_219.
- NADP + D-3-Hydroxydodecanoyl-[acp] ⇌ NADPH + H+ + 3-oxododecanoyl-acp in the cytosol. (3R)-3-Hydroxydodecanoyl-[acyl-carrier-protein]:NADP+ oxidoreductase (EC 1.1.1.100, 2.3.1.85, 2.3.1.86), encoded by acAMD-2_CDS_433 or acAMD-2_CDS_219.
- NADP + R-3-hydroxypalmitoyl-acyl-carrierprotein- ⇌ NADPH + H+ + 3-oxohexadecanoyl-acp in the cytosol. (3R)-3-Hydroxypalmitoyl-[acyl-carrier-protein]:NADP+ oxidoreductase (EC 1.1.1.100, 2.3.1.85, 2.3.1.86), encoded by acAMD-2_CDS_433 or acAMD-2_CDS_219.
- NADP + (R)-3-Hydroxybutanoyl-[acyl-carrier protein] ⇌ NADPH + H+ + Acetoacetyl-ACP in the cytosol. (3R)-3-Hydroxybutanoyl-[acyl-carrier protein]:NADP+ oxidoreductase (EC 1.1.1.100, 2.3.1.85, 2.3.1.86), encoded by acAMD-2_CDS_433 or acAMD-2_CDS_219.
- NADP + (R)-3-Hydroxydecanoyl-[acyl-carrier protein] ⇌ NADPH + H+ + 3-oxodecanoyl-acp in the cytosol. (3R)-3-Hydroxydecanoyl-[acyl-carrier-protein]:NADP+ oxidoreductase (EC 1.1.1.100, 2.3.1.85, 2.3.1.86), encoded by acAMD-2_CDS_433 or acAMD-2_CDS_219.

Genes: acAMD-2_CDS_433, acAMD-2_CDS_219

Subsystem: Fatty acid biosynthesis